Sulfur metabolism in Helicobacter pylori Hp P 2b
Subsystem of AGORA2 Helicobacter pylori Hp P 2b, a genome-scale metabolic model of Helicobacter pylori Hp P 2b, version 2.01. It holds 5 reactions and 7 genes.
Reactions are grouped by the subsystem they have in other AGORA2 strains.

1. S-Alkyl-L-cysteine S-oxide alkyl-sulfenate-lyase (ACOASL)
   S-Alkyl-L-cysteine S-oxide <-> 2-aminoacrylic acid + Alkyl sulfenate  (cytoplasm)
   Genes: WP_001242870.1

2. thiol-containing-reductant:hydroperoxide oxidoreductase (H2O2OR)
   2 Aryl thiol + Hydroperoxide <-> H2O + alcohol + Oxidized thiol-containing reductant (R-S-S-R)  (cytoplasm)
   Genes: WP_000412977.1

3. 2-mercaptoethanesulfonate,acetoacetate:NADP+ oxidoreductase (MESAAOR)
   Acetoacetate + Coenzyme M + NADP+ <-> CO2 + NADPH + 2-(2-Oxopropylthio)ethanesulfonate  (cytoplasm)
   Genes: WP_000564374.1

4. Thioredoxin reductase (EC 1.8.1.9) (TRDRr)
   H+ + NADPH + Oxidized thioredoxin <-> NADP+ + Reduced thioredoxin  (cytoplasm)
   Genes: AYS08_RS04360

5. Thiosulfate thiol sulfurtransferase (TSULST)
   2 Reduced glutathione + thiosulfate(2-) <-> Oxidized glutathione + Hydrogen sulfide + Sulfite  (cytoplasm)
   Genes: WP_001201074.1 or AYS08_RS05815 or AYS08_RS01475